A KEGG organism pathway
Organism: Shewanella violacea (Prokaryotes > Bacteria > other Gammaproteobacteria > Shewanella) (part 2 of 2)
Projected from a reference pathway through KEGG orthologs, so not all of it need apply to this organism.

[Further reactions]
- Succinate semialdehyde <=> Succinate. Succinate semialdehyde + NADP+ + H2O <=> Succinate + NADPH + H+ (R00714, EC 1.2.1.16, 1.2.1.79). Catalysed by succinate-semialdehyde dehydrogenase / glutarate-semialdehyde dehydrogenase: gabD.
- L-Glutamate <=> L-Glutamine. 2 L-Glutamate + NADP+ <=> L-Glutamine + 2-Oxoglutarate + NADPH + H+ (R00114, EC 1.4.1.13). Catalysed by glutamate synthase (NADPH) large chain: gltB; glutamate synthase (NADPH) small chain: gltD.
- L-Glutamate <=> 2-Oxoglutarate. L-Glutamate + NAD+ + H2O <=> 2-Oxoglutarate + Ammonia + NADH + H+ (R00243, EC 1.4.1.2). Catalysed by glutamate dehydrogenase: gdh (SVI_1857).
- 2-Oxoglutarate <=> Succinyl-CoA. 2-Oxoglutarate + CoA + NAD+ <=> Succinyl-CoA + CO2 + NADH + H+ (R08549, EC 1.2.1.105). Catalysed by 2-oxoglutarate dehydrogenase E1 component: sucA (SVI_2735); dihydrolipoyl dehydrogenase: lpdA; 2-oxoglutarate dehydrogenase E2 component (dihydrolipoamide succinyltransferase): sucB (SVI_2734).
- L-Glutamate <=> L-Glutamyl-tRNA(Glu). tRNA(Glu) + L-Glutamate + ATP <=> L-Glutamyl-tRNA(Glu) + Diphosphate + AMP (R05578, EC 6.1.1.17). Catalysed by glutamyl-tRNA synthetase: gltX (SVI_1542).
- L-Glutamyl-tRNA(Glu) <=> (S)-4-Amino-5-oxopentanoate. L-Glutamyl-tRNA(Glu) + NADPH + H+ <=> (S)-4-Amino-5-oxopentanoate + tRNA(Glu) + NADP+ (R04109, EC 1.2.1.70). Catalysed by glutamyl-tRNA reductase: hemA (SVI_3383).
- (S)-4-Amino-5-oxopentanoate <=> 5-Aminolevulinate. 5-Aminolevulinate <=> (S)-4-Amino-5-oxopentanoate (R02272, EC 5.4.3.8). Catalysed by glutamate-1-semialdehyde 2,1-aminomutase: hemL-1 (SVI_0895), hemL-2 (SVI_3511).
- 5-Aminolevulinate <=> Porphobilinogen. 2 5-Aminolevulinate <=> Porphobilinogen + 2 H2O (R00036, EC 4.2.1.24). Catalysed by porphobilinogen synthase: hemB (SVI_3815).
- Porphobilinogen <=> Hydroxymethylbilane. 4 Porphobilinogen + H2O <=> Hydroxymethylbilane + 4 Ammonia (R00084, EC 2.5.1.61). Catalysed by hydroxymethylbilane synthase: hemC (SVI_3841).
- Hydroxymethylbilane <=> Uroporphyrinogen III. Hydroxymethylbilane <=> Uroporphyrinogen III + H2O (R03165, EC 4.2.1.75). Catalysed by uroporphyrinogen-III synthase: hemD (SVI_3842).
- Uroporphyrinogen III <=> Precorrin 2. 2 S-Adenosyl-L-methionine + Uroporphyrinogen III <=> 2 S-Adenosyl-L-homocysteine + Precorrin 2 (R03194, EC 2.1.1.107). Catalysed by uroporphyrin-III C-methyltransferase: cobA-1 (SVI_0588), cobA-2 (SVI_2702), cobA-3 (SVI_3522); uroporphyrin-III C-methyltransferase: hemX (SVI_3843).
- Isocitrate <=> Glyoxylate. Isocitrate <=> Succinate + Glyoxylate (R00479, EC 4.1.3.1). Catalysed by isocitrate/methylisocitrate lyase: aceA.
- Isocitrate <=> 2-Oxoglutarate. Isocitrate + NAD+ <=> 2-Oxoglutarate + CO2 + NADH + H+ (R00709, EC 1.1.1.41). Catalysed by isocitrate dehydrogenase (NAD+): SVI_1132.
- 3-Phospho-D-glycerate <=> 3-Phosphonooxypyruvate. 3-Phospho-D-glycerate + NAD+ <=> 3-Phosphonooxypyruvate + NADH + H+ (R01513, EC 1.1.1.95). Catalysed by D-3-phosphoglycerate dehydrogenase / 2-oxoglutarate reductase: serA (SVI_3665).
- D-Fructose 6-phosphate <=> D-Erythrose 4-phosphate. D-Fructose 6-phosphate + Orthophosphate <=> Acetyl phosphate + D-Erythrose 4-phosphate + H2O (R00761, EC 4.1.2.22). Catalysed by xylulose-5-phosphate/fructose-6-phosphate phosphoketolase: xfp (SVI_0989).
- D-Ribose 5-phosphate <=> 5-Phospho-alpha-D-ribose 1-diphosphate. ATP + D-Ribose 5-phosphate <=> AMP + 5-Phospho-alpha-D-ribose 1-diphosphate (R01049, EC 2.7.6.1). Catalysed by ribose-phosphate pyrophosphokinase: prsA (SVI_3386).
- Glutaconyl-1-CoA <=> Crotonoyl-CoA. Glutaconyl-1-CoA <=> Crotonoyl-CoA + CO2 (R03028, EC 1.3.8.6, 7.2.4.5). Catalysed by carboxybiotin decarboxylase: oadB (SVI_3159).
- L-Serine <=> O-Acetyl-L-serine. L-Serine + Acetyl-CoA <=> O-Acetyl-L-serine + CoA (R00586, EC 2.3.1.30). Catalysed by serine O-acetyltransferase: cysE-1 (SVI_1589), cysE-2 (SVI_3874).
- Hydrogen sulfide + O-Acetyl-L-serine <=> Acetate + L-Cysteine. O-Acetyl-L-serine + Hydrogen sulfide <=> L-Cysteine + Acetate (R00897, EC 2.5.1.47). Catalysed by cysteine synthase: cysK (SVI_1647), SVI_2329.
- L-Serine <=> 5,10-Methylenetetrahydromethanopterin. L-Serine + 5,6,7,8-Tetrahydromethanopterin <=> 5,10-Methylenetetrahydromethanopterin + Glycine + H2O (R09099, EC 2.1.2.1). Catalysed by glycine hydroxymethyltransferase: glyA.
- 2-Phospho-D-glycerate <=> 3-Phospho-D-glycerate (R01518, EC 5.4.2.12). Catalysed by 2,3-bisphosphoglycerate-independent phosphoglycerate mutase: gpmA (SVI_4306).
- alpha-D-Glucose 6-phosphate <=> beta-D-Fructose 6-phosphate (R02740, EC 5.3.1.9). Catalysed by glucose-6-phosphate isomerase: pgi.
- Homogentisate <=> 4-Maleylacetoacetate. Homogentisate + Oxygen <=> 4-Maleylacetoacetate (R02519, EC 1.13.11.5). Catalysed by homogentisate 1,2-dioxygenase: hmgA (SVI_2092).
- 4-Maleylacetoacetate <=> 4-Fumarylacetoacetate (R03181, EC 5.2.1.2). Catalysed by maleylacetoacetate isomerase: maiA (SVI_1536).
- 4-Hydroxybenzoate <=> Phenol. 4-Hydroxybenzoate <=> Phenol + CO2 (R01238, EC 4.1.1.61). Catalysed by flavin prenyltransferase: SVI_3632.
- Formaldehyde <=> S-(Hydroxymethyl)glutathione. Glutathione + Formaldehyde <=> S-(Hydroxymethyl)glutathione (R06982, EC 4.4.1.22). Catalysed by S-(hydroxymethyl)glutathione synthase: gfa (SVI_3944).
- S-(Hydroxymethyl)glutathione <=> S-Formylglutathione. S-(Hydroxymethyl)glutathione + NAD+ <=> S-Formylglutathione + NADH + H+ (R06983, EC 1.1.1.284). Catalysed by S-(hydroxymethyl)glutathione dehydrogenase / alcohol dehydrogenase: adhC (SVI_3328).
- S-Formylglutathione <=> Formate. S-Formylglutathione + H2O <=> Formate + Glutathione (R00527, EC 3.1.2.12). Catalysed by S-formylglutathione hydrolase: SVI_3327.
- Methylamine <=> N-Methyl-L-glutamate. Methylamine + L-Glutamate <=> Ammonia + N-Methyl-L-glutamate (R01586, EC 2.1.1.21). Catalysed by methylamine---glutamate N-methyltransferase subunit C: SVI_3467.
- L-Aspartate 4-semialdehyde <=> (2S,4S)-4-Hydroxy-2,3,4,5-tetrahydrodipicolinate. L-Aspartate 4-semialdehyde + Pyruvate <=> (2S,4S)-4-Hydroxy-2,3,4,5-tetrahydrodipicolinate + H2O (R10147, EC 4.3.3.7). Catalysed by 4-hydroxy-tetrahydrodipicolinate synthase: dapA-2 (SVI_1917), dapA-3 (SVI_2215).
- 3-Hydroxypimeloyl-CoA <=> 3-Oxopimeloyl-CoA. 3-Hydroxypimeloyl-CoA + NAD+ <=> 3-Oxopimeloyl-CoA + NADH + H+ (R05305, EC 1.1.1.35). Catalysed by 3-hydroxyacyl-CoA dehydrogenase / enoyl-CoA hydratase / 3-hydroxybutyryl-CoA epimerase: fadB-2; 3-hydroxyacyl-CoA dehydrogenase / enoyl-CoA hydratase / 3-hydroxybutyryl-CoA epimerase / enoyl-CoA isomerase: fadB-1, fadB-3.
- 3-Oxopimeloyl-CoA <=> Glutaryl-CoA. 3-Oxopimeloyl-CoA + CoA <=> Glutaryl-CoA + Acetyl-CoA (R05586, EC 2.3.1.16). Catalysed by acetyl-CoA acyltransferase: fadA-1, fadA-2, fadA-3.
- Ammonia <=> L-Glutamine. ATP + L-Glutamate + Ammonia <=> ADP + Orthophosphate + L-Glutamine (R00253, EC 6.3.1.2). Catalysed by glutamine synthetase: glnA (SVI_4119).
- 3'-Phosphoadenylyl sulfate <=> Adenylyl sulfate. 3'-Phosphoadenylyl sulfate + H2O <=> Adenylyl sulfate + Orthophosphate (R00508, EC 3.1.3.7). Catalysed by 3'(2'), 5'-bisphosphate nucleotidase: cysQ (SVI_4188).
- O-Succinyl-L-homoserine + Hydrogen sulfide <=> L-Homocysteine + Succinate (R01288, EC 2.5.1.48). Catalysed by cystathionine gamma-synthase: metB (SVI_3740).
- Thiosulfate <=> Sulfite. Thiosulfate + Cyanide ion <=> Sulfite + Thiocyanate (R01931, EC 2.8.1.1). Catalysed by thiosulfate/3-mercaptopyruvate sulfurtransferase: SVI_2580; thiosulfate sulfurtransferase: glpE (SVI_0091); thiosulfate sulfurtransferase: pspE (SVI_2919).
- D-Glucose 1-phosphate <=> UDP-glucose. UTP + D-Glucose 1-phosphate <=> Diphosphate + UDP-glucose (R00289, EC 2.7.7.9). Catalysed by UTP--glucose-1-phosphate uridylyltransferase: galU-1 (SVI_1497), galU-2 (SVI_1531).
- UDP-glucose <=> UDP-glucuronate. UDP-glucose + H2O + 2 NAD+ <=> UDP-glucuronate + 2 NADH + 2 H+ (R00286, EC 1.1.1.22). Catalysed by UDPglucose 6-dehydrogenase: ugd (SVI_1495).
- O-Phospho-L-serine <=> L-Serine. O-Phospho-L-serine + H2O <=> L-Serine + Orthophosphate (R00582, EC 3.1.3.3). Catalysed by phosphoserine phosphatase: serB (SVI_3271).
- (R)-Lactate <=> Pyruvate. (R)-Lactate + NAD+ <=> Pyruvate + NADH + H+ (R00704, EC 1.1.1.28). Catalysed by D-lactate dehydrogenase: ldhA (SVI_3585).
- Ethanol <=> Acetaldehyde. Ethanol + NAD+ <=> Acetaldehyde + NADH + H+ (R00754, EC 1.1.1.1). Catalysed by S-(hydroxymethyl)glutathione dehydrogenase / alcohol dehydrogenase: adhC; acetaldehyde dehydrogenase / alcohol dehydrogenase: adhE; alcohol dehydrogenase: adhB (SVI_1071).
- D-Fructose 1-phosphate <=> Glycerone phosphate. D-Fructose 1-phosphate <=> Glycerone phosphate + D-Glyceraldehyde (R02568, EC 4.1.2.13). Catalysed by fructose-bisphosphate aldolase, class II: fba.
- alpha-D-Glucose <=> beta-D-Glucose (R01602, EC 5.1.3.3). Catalysed by aldose 1-epimerase: galM (SVI_3714).
- D-Glucose 1-phosphate <=> alpha-D-Glucose 6-phosphate (R00959, EC 5.4.2.2). Catalysed by phosphoglucomutase: pgm (SVI_2038).
- Butanal <=> Butanoyl-CoA. Butanal + CoA + NAD+ <=> Butanoyl-CoA + NADH + H+ (R01172, EC 1.2.1.10). Catalysed by acetaldehyde dehydrogenase / alcohol dehydrogenase: adhE.
- Butanoyl-CoA <=> Crotonoyl-CoA. Butanoyl-CoA + NAD+ <=> Crotonoyl-CoA + NADH + H+ (R01171, EC 1.3.1.44). Catalysed by enoyl-[acyl-carrier protein] reductase / trans-2-enoyl-CoA reductase (NAD+): SVI_2991.
- Benzoyl phosphate <=> Benzoate. Benzoyl phosphate + H2O <=> Benzoate + Orthophosphate (R01421, EC 3.6.1.7). Catalysed by acylphosphatase: SVI_2763.
- Pyridoxamine <=> Pyridoxal. Pyridoxamine + H2O + Oxygen <=> Pyridoxal + Ammonia + Hydrogen peroxide (R01710, EC 1.4.3.5). Catalysed by pyridoxamine 5'-phosphate oxidase: pdxH (SVI_2522).
- Pyridoxine <=> Pyridoxal. Pyridoxine + Oxygen <=> Pyridoxal + Hydrogen peroxide (R01711, EC 1.4.3.5). Catalysed by pyridoxamine 5'-phosphate oxidase: pdxH.
- L-Homoserine <=> O-Phospho-L-homoserine. ATP + L-Homoserine <=> ADP + O-Phospho-L-homoserine (R01771, EC 2.7.1.39). Catalysed by homoserine kinase: thrB (SVI_0976).
- O-Phospho-L-homoserine <=> L-Threonine. O-Phospho-L-homoserine + H2O <=> L-Threonine + Orthophosphate (R01466, EC 4.2.3.1). Catalysed by threonine synthase: thrC (SVI_0977).
- L-Threonine <=> Glycine. L-Threonine <=> Glycine + Acetaldehyde (R00751, EC 4.1.2.48). Catalysed by threonine aldolase: ltaA (SVI_1057).
- L-Homoserine <=> L-Aspartate 4-semialdehyde. L-Homoserine + NAD+ <=> L-Aspartate 4-semialdehyde + NADH + H+ (R01773, EC 1.1.1.3). Catalysed by bifunctional aspartokinase / homoserine dehydrogenase 1: thrA; bifunctional aspartokinase / homoserine dehydrogenase 2: metL.
- L-Homoserine <=> L-Aspartate 4-semialdehyde. L-Homoserine + NADP+ <=> L-Aspartate 4-semialdehyde + NADPH + H+ (R01775, EC 1.1.1.3). Catalysed by bifunctional aspartokinase / homoserine dehydrogenase 1: thrA; bifunctional aspartokinase / homoserine dehydrogenase 2: metL.
- L-Homoserine <=> O-Succinyl-L-homoserine. Succinyl-CoA + L-Homoserine <=> CoA + O-Succinyl-L-homoserine (R01777, EC 2.3.1.46). Catalysed by homoserine O-succinyltransferase/O-acetyltransferase: metA (SVI_3107).
- Trimethylamine N-oxide <=> Trimethylamine. Trimethylamine + 2 Ferricytochrome c + H2O <=> Trimethylamine N-oxide + 2 Ferrocytochrome c + 2 H+ (R02560, EC 1.7.2.3). Catalysed by trimethylamine-N-oxide reductase (cytochrome c): torA (SVI_3251).
- N-Succinyl-LL-2,6-diaminoheptanedioate <=> LL-2,6-Diaminoheptanedioate. N-Succinyl-LL-2,6-diaminoheptanedioate + H2O <=> Succinate + LL-2,6-Diaminoheptanedioate (R02734, EC 3.5.1.18). Catalysed by succinyl-diaminopimelate desuccinylase: dapE (SVI_1933).
- LL-2,6-Diaminoheptanedioate <=> meso-2,6-Diaminoheptanedioate (R02735, EC 5.1.1.7). Catalysed by diaminopimelate epimerase: dapF (SVI_3837).
- meso-2,6-Diaminoheptanedioate <=> L-Lysine. meso-2,6-Diaminoheptanedioate <=> L-Lysine + CO2 (R00451, EC 4.1.1.20). Catalysed by diaminopimelate decarboxylase: lysA (SVI_3838).
- 3-Hydroxy-3-(4-methylpent-3-en-1-yl)glutaryl-CoA <=> 7-Methyl-3-oxo-6-octenoyl-CoA. 3-Hydroxy-3-(4-methylpent-3-en-1-yl)glutaryl-CoA <=> 7-Methyl-3-oxo-6-octenoyl-CoA + Acetate (R08090, EC 4.1.3.4). Catalysed by hydroxymethylglutaryl-CoA lyase: mvaB (SVI_1276).
- 7-Methyl-3-oxo-6-octenoyl-CoA <=> 5-Methylhex-4-enoyl-CoA + Acetyl-CoA. 7-Methyl-3-oxo-6-octenoyl-CoA + CoA <=> 5-Methylhex-4-enoyl-CoA + Acetyl-CoA (R08091, EC 2.3.1.16). Catalysed by acetyl-CoA acyltransferase: fadA-1, fadA-2, fadA-3.
- (2E)-5-Methylhexa-2,4-dienoyl-CoA <=> 3-Hydroxy-5-methylhex-4-enoyl-CoA. (2E)-5-Methylhexa-2,4-dienoyl-CoA + H2O <=> 3-Hydroxy-5-methylhex-4-enoyl-CoA (R08093, EC 4.2.1.17). Catalysed by 3-hydroxyacyl-CoA dehydrogenase / enoyl-CoA hydratase / 3-hydroxybutyryl-CoA epimerase: fadB-2; 3-hydroxyacyl-CoA dehydrogenase / enoyl-CoA hydratase / 3-hydroxybutyryl-CoA epimerase / enoyl-CoA isomerase: fadB-1, fadB-3.
- 3-Hydroxy-5-methylhex-4-enoyl-CoA <=> 5-Methyl-3-oxo-4-hexenoyl-CoA. 3-Hydroxy-5-methylhex-4-enoyl-CoA + NAD+ <=> 5-Methyl-3-oxo-4-hexenoyl-CoA + NADH + H+ (R08094, EC 1.1.1.35). Catalysed by 3-hydroxyacyl-CoA dehydrogenase / enoyl-CoA hydratase / 3-hydroxybutyryl-CoA epimerase: fadB-2; 3-hydroxyacyl-CoA dehydrogenase / enoyl-CoA hydratase / 3-hydroxybutyryl-CoA epimerase / enoyl-CoA isomerase: fadB-1, fadB-3.
- 5-Methyl-3-oxo-4-hexenoyl-CoA <=> 3-Methylcrotonyl-CoA. 5-Methyl-3-oxo-4-hexenoyl-CoA + CoA <=> 3-Methylcrotonyl-CoA + Acetyl-CoA (R08095, EC 2.3.1.16). Catalysed by acetyl-CoA acyltransferase: fadA-1, fadA-2, fadA-3.
- O-Phospho-L-serine <=> 3-Phosphonooxypyruvate. O-Phospho-L-serine + 2-Oxoglutarate <=> 3-Phosphonooxypyruvate + L-Glutamate (R04173, EC 2.6.1.52). Catalysed by phosphoserine aminotransferase: serC (SVI_2069).
- 2,3,4,5-Tetrahydrodipicolinate <=> (2S,4S)-4-Hydroxy-2,3,4,5-tetrahydrodipicolinate. 2,3,4,5-Tetrahydrodipicolinate + NAD+ + H2O <=> (2S,4S)-4-Hydroxy-2,3,4,5-tetrahydrodipicolinate + NADH + H+ (R04198, EC 1.17.1.8). Catalysed by 4-hydroxy-tetrahydrodipicolinate reductase: dapB (SVI_3307).
- 2,3,4,5-Tetrahydrodipicolinate <=> (2S,4S)-4-Hydroxy-2,3,4,5-tetrahydrodipicolinate. 2,3,4,5-Tetrahydrodipicolinate + NADP+ + H2O <=> (2S,4S)-4-Hydroxy-2,3,4,5-tetrahydrodipicolinate + NADPH + H+ (R04199, EC 1.17.1.8). Catalysed by 4-hydroxy-tetrahydrodipicolinate reductase: dapB.
- Protoanemonin <=> cis-Acetylacrylate. Protoanemonin + H2O <=> cis-Acetylacrylate (R05510, EC 3.1.1.45). Catalysed by carboxymethylenebutenolidase: SVI_3584.
- 2,3,4,5-Tetrahydrodipicolinate <=> N-Succinyl-2-L-amino-6-oxoheptanedioate. Succinyl-CoA + 2,3,4,5-Tetrahydrodipicolinate + H2O <=> CoA + N-Succinyl-2-L-amino-6-oxoheptanedioate (R04365, EC 2.3.1.117). Catalysed by 2,3,4,5-tetrahydropyridine-2,6-dicarboxylate N-succinyltransferase: dapD (SVI_1229).
- N-Succinyl-LL-2,6-diaminoheptanedioate <=> N-Succinyl-2-L-amino-6-oxoheptanedioate. N-Succinyl-LL-2,6-diaminoheptanedioate + 2-Oxoglutarate <=> N-Succinyl-2-L-amino-6-oxoheptanedioate + L-Glutamate (R04475, EC 2.6.1.17). Catalysed by acetylornithine/N-succinyldiaminopimelate aminotransferase: argD (SVI_0497).
- cis-4-Carboxymethylenebut-2-en-4-olide <=> 2-Maleylacetate. cis-4-Carboxymethylenebut-2-en-4-olide + H2O <=> 2-Maleylacetate (R03893, EC 3.1.1.45). Catalysed by carboxymethylenebutenolidase: SVI_3584.
- trans-3-Chloro-2-propene-1-ol <=> trans-3-Chloroallyl aldehyde. trans-3-Chloro-2-propene-1-ol + NAD+ <=> trans-3-Chloroallyl aldehyde + NADH + H+ (R05233, EC 1.1.1.1). Catalysed by S-(hydroxymethyl)glutathione dehydrogenase / alcohol dehydrogenase: adhC; acetaldehyde dehydrogenase / alcohol dehydrogenase: adhE; alcohol dehydrogenase: adhB.
- cis-3-Chloro-2-propene-1-ol <=> cis-3-Chloroallyl aldehyde. cis-3-Chloro-2-propene-1-ol + NAD+ <=> cis-3-Chloroallyl aldehyde + NADH + H+ (R05234, EC 1.1.1.1). Catalysed by S-(hydroxymethyl)glutathione dehydrogenase / alcohol dehydrogenase: adhC; acetaldehyde dehydrogenase / alcohol dehydrogenase: adhE; alcohol dehydrogenase: adhB.
- Benzoylacetyl-CoA <=> Benzoyl-CoA. Benzoylacetyl-CoA + CoA <=> Benzoyl-CoA + Acetyl-CoA (R05506, EC 2.3.1.16). Catalysed by acetyl-CoA acyltransferase: fadA-1, fadA-2, fadA-3.
- Phenylpropanoate <=> trans-Cinnamate. Phenylpropanoate + NAD+ <=> trans-Cinnamate + NADH + H+ (R02252, EC 1.3.1.31). Catalysed by 2-enoate reductase: SVI_1286.
- cis-2-Chloro-4-carboxymethylenebut-2-en-1,4-olide <=> 2-Chloromaleylacetate. cis-2-Chloro-4-carboxymethylenebut-2-en-1,4-olide + H2O <=> 2-Chloromaleylacetate (R05511, EC 3.1.1.45). Catalysed by carboxymethylenebutenolidase: SVI_3584.
- trans-4-Carboxymethylenebut-2-en-4-olide <=> 2-Maleylacetate. trans-4-Carboxymethylenebut-2-en-4-olide + H2O <=> 2-Maleylacetate (R06838, EC 3.1.1.45). Catalysed by carboxymethylenebutenolidase: SVI_3584.
- 2,5-Dichloro-carboxymethylenebut-2-en-4-olide <=> 2,5-Dichloro-4-oxohex-2-enedioate. 2,5-Dichloro-carboxymethylenebut-2-en-4-olide + H2O <=> 2,5-Dichloro-4-oxohex-2-enedioate (R06835, EC 3.1.1.45). Catalysed by carboxymethylenebutenolidase: SVI_3584.
- 1-Hydroxymethylnaphthalene <=> 1-Naphthaldehyde. 1-Hydroxymethylnaphthalene + NAD+ <=> 1-Naphthaldehyde + NADH + H+ (R06917, EC 1.1.1.1). Catalysed by S-(hydroxymethyl)glutathione dehydrogenase / alcohol dehydrogenase: adhC; acetaldehyde dehydrogenase / alcohol dehydrogenase: adhE; alcohol dehydrogenase: adhB.
- (2-Naphthyl)methanol <=> 2-Naphthaldehyde. (2-Naphthyl)methanol + NAD+ <=> 2-Naphthaldehyde + NADH + H+ (R06927, EC 1.1.1.1). Catalysed by S-(hydroxymethyl)glutathione dehydrogenase / alcohol dehydrogenase: adhC; acetaldehyde dehydrogenase / alcohol dehydrogenase: adhE; alcohol dehydrogenase: adhB.
- Phenylacetonitrile <=> Phenylacetic acid. Phenylacetonitrile + 2 H2O <=> Phenylacetic acid + Ammonia (R07855, EC 3.5.5.1). Catalysed by nitrilase: SVI_3911.
- Benzonitrile <=> Benzoate. Benzonitrile + 2 H2O <=> Benzoate + Ammonia (R05591, EC 3.5.5.1). Catalysed by nitrilase: SVI_3911.
- Trinitrotoluene <=> 4-Hydroxylamino-2,6-dinitrotoluene. Trinitrotoluene + 2 NADPH + 2 H+ <=> 4-Hydroxylamino-2,6-dinitrotoluene + 2 NADP+ + H2O (R08014, EC 1.-.-.-). Catalysed by N-ethylmaleimide reductase: SVI_1288, SVI_2443, SVI_3747.
- Trinitrotoluene <=> 4-Hydroxylamino-2,6-dinitrotoluene. Trinitrotoluene + 2 NADH + 2 H+ <=> 4-Hydroxylamino-2,6-dinitrotoluene + 2 NAD+ + H2O (R08017, EC 1.-.-.-). Catalysed by N-ethylmaleimide reductase: SVI_1288, SVI_2443, SVI_3747.
- Trinitrotoluene <=> 2-Hydroxylamino-4,6-dinitrotoluene. Trinitrotoluene + 2 NADH + 2 H+ <=> 2-Hydroxylamino-4,6-dinitrotoluene + 2 NAD+ + H2O (R08042, EC 1.-.-.-). Catalysed by N-ethylmaleimide reductase: SVI_1288, SVI_2443, SVI_3747.
- 5-Fluoromuconolactone <=> 2-Maleylacetate. 5-Fluoromuconolactone + H2O <=> 2-Maleylacetate + Hydrofluoric acid (R08120, EC 3.1.1.45). Catalysed by carboxymethylenebutenolidase: SVI_3584.
- 4-Fluoromuconolactone <=> 2-Maleylacetate. 4-Fluoromuconolactone + H2O <=> 2-Maleylacetate + Hydrofluoric acid (R08121, EC 3.1.1.45). Catalysed by carboxymethylenebutenolidase: SVI_3584.
- 2,3,5-Trichlorodienelactone <=> 2,3,5-Trichloromaleylacetate. 2,3,5-Trichlorodienelactone + H2O <=> 2,3,5-Trichloromaleylacetate (R09136, EC 3.1.1.45). Catalysed by carboxymethylenebutenolidase: SVI_3584.
- 3-Chloro-2-methyldienelactone <=> 3-Chloro-2-methylmaleylacetate. 3-Chloro-2-methyldienelactone + H2O <=> 3-Chloro-2-methylmaleylacetate (R09220, EC 3.1.1.45). Catalysed by carboxymethylenebutenolidase: SVI_3584.
- 2-Chloro-5-methyl-cis-dienelactone <=> 2-Chloro-5-methylmaleylacetate. 2-Chloro-5-methyl-cis-dienelactone + H2O <=> 2-Chloro-5-methylmaleylacetate (R09222, EC 3.1.1.45). Catalysed by carboxymethylenebutenolidase: SVI_3584.
- 3,24-Dioxocholest-4-en-26-oyl-CoA <=> 3-Oxochol-4-en-24-oyl-CoA. 3,24-Dioxocholest-4-en-26-oyl-CoA + CoA <=> 3-Oxochol-4-en-24-oyl-CoA + Propanoyl-CoA (R13467, EC 2.3.1.16). Catalysed by acetyl-CoA acyltransferase: fadA-1, fadA-2, fadA-3.
- 3,22-Dioxochol-4-en-24-oyl-CoA <=> 3-Oxopregnene-20-carboxyl-CoA. 3,22-Dioxochol-4-en-24-oyl-CoA + CoA <=> 3-Oxopregnene-20-carboxyl-CoA + Acetyl-CoA (R13471, EC 2.3.1.16). Catalysed by acetyl-CoA acyltransferase: fadA-1, fadA-2, fadA-3.
- 3-[(3aS,4S,5R,7aS)-5-Hydroxy-7a-methyl-1-oxooctahydro-1H-inden-4-yl]-3-oxopropanoyl-CoA <=> (3aS,4S,5R,7aS)-5-Hydroxy-7a-methyl-1-oxooctahydro-1H-indene-4-carboxyl-CoA + Acetyl-CoA. 3-[(3aS,4S,5R,7aS)-5-Hydroxy-7a-methyl-1-oxooctahydro-1H-inden-4-yl]-3-oxopropanoyl-CoA + CoA <=> (3aS,4S,5R,7aS)-5-Hydroxy-7a-methyl-1-oxooctahydro-1H-indene-4-carboxyl-CoA + Acetyl-CoA (R13479, EC 2.3.1.16). Catalysed by acetyl-CoA acyltransferase: fadA-1, fadA-2, fadA-3.
- 9-Carboxy-6-methyl-3,7-dioxononanoyl-CoA <=> 7-Carboxy-4-methyl-5-oxoheptanoyl-CoA. 9-Carboxy-6-methyl-3,7-dioxononanoyl-CoA + CoA <=> 7-Carboxy-4-methyl-5-oxoheptanoyl-CoA + Acetyl-CoA (R13483, EC 2.3.1.16). Catalysed by acetyl-CoA acyltransferase: fadA-1, fadA-2, fadA-3.

[Other genes on the map]
- torC (SVI_3250): tetraheme cytochrome c [K03532]
- torD (SVI_3252): TorA specific chaperone [K03533]
- SVI_1596: ferredoxin, 2Fe-2S [K04755]

Name of this pathway: Microbial metabolism in diverse environments - Shewanella violacea
KEGG pathway svo01120

[Modules complete in this genome]
- Pentose phosphate pathway (Pentose phosphate cycle) (M00004)
- Pentose phosphate pathway, oxidative phase, glucose-6P => ribulose-5P (M00006)
- Pentose phosphate pathway, non-oxidative phase, fructose-6P => ribose-5P (M00007)
- Entner-Doudoroff pathway, glucose-6P => glyceraldehyde-3P + pyruvate (M00008)
- Assimilatory sulfate reduction, sulfate => H2S (M00176)
- Dissimilatory nitrate reduction, nitrate => ammonia (M00530)
- Phosphate acetyltransferase-acetate kinase pathway, acetyl-CoA => acetate (M00579)
- CAM (Crassulacean acid metabolism), dark (M00168)
- Methylcitrate cycle (M00982)
